Vitamin A metabolism in Helicobacter pylori R056a
Subsystem of AGORA2 Helicobacter pylori R056a, a genome-scale metabolic model of Helicobacter pylori R056a, version 2.01. It holds 4 reactions and 7 genes.
Reactions are grouped by the subsystem they have in other AGORA2 strains.

- NAD+ + All-trans-Retinol <-> H+ + NADH + All-trans-Retinal in the cytoplasm. Retinol Dehydrogenase (All-Trans) (EC 1.1.1.1, 1.1.1.105), encoded by OUS_RS06315.
- All-trans-Retinol <-> 11-cis-retinol in the cytoplasm. Retinol Isomerase (11-Cis) (EC 5.2.1.7), encoded by WP_000161001.1.
- Palmitoyl-CoA (n-C16:0CoA) + 11-cis-retinol <-> 11-Cis-Retinyl-Palmitate + CoA in the cytoplasm. Long-Chain-Alcohol O-Fatty-Acyltransferase (EC 2.3.1.75, 2.3.1.76, 2.3.1.135), encoded by OUS_RS08680 or WP_001911683.1 or WP_001911685.1 or OUS_RS08670 or OUS_RS08675.
- Acyl coenzyme A + All-trans-Retinol <-> Retinyl Ester + CoA + H+ in the cytoplasm. Acyl-CoA:retinol O-acyltransferase, encoded by OUS_RS08680 or OUS_RS08675 or WP_001911685.1 or OUS_RS08670 or WP_001911683.1.